Glycine and Serine Metabolism in Clostridium hiranonis DSM 13275
Subsystem of EMBL GEMs Clostridium hiranonis DSM 13275, a genome-scale metabolic model of Clostridium hiranonis DSM 13275. It holds 6 reactions and 5 genes.
The model file names no subsystems; reactions are grouped by the subsystem or pathway that their identifiers have in BiGG, VMH, KEGG or MetaCyc, so a group may be only a fragment of its pathway.

- Acetyl-CoA + Glycine <=> L-2-Amino-3-oxobutanoate + Coenzyme A in the cytosol. Glycine C-acetyltransferase (EC 2.3.1.37), no gene assigned.
- ATP + (R)-Glycerate => D-Glycerate 2-phosphate + ADP + H+ in the cytosol. Glycerate kinase (EC 2.7.1.31), no gene assigned.
- 3-Phospho-D-glycerate + Nicotinamide adenine dinucleotide => 3-Phosphohydroxypyruvate + H+ + Nicotinamide adenine dinucleotide - reduced in the cytosol. Phosphoglycerate dehydrogenase (EC 1.1.1.95), encoded by KGNDJEFE_RS02835.
- 3-Phosphohydroxypyruvate + L-Glutamate => 2-Oxoglutarate + O-Phospho-L-serine in the cytosol. Phosphoserine transaminase (EC 2.6.1.52), encoded by WP_040410616.1.
- H2O + O-Phospho-L-serine => Phosphate + L-Serine in the cytosol. Phosphoserine phosphatase (L-serine) (EC 3.1.3.3), encoded by KGNDJEFE_RS10980.
- L-Serine => Ammonium + Pyruvate in the cytosol. L-serine deaminase (EC 4.3.1.19), encoded by ilvA or KGNDJEFE_RS02985.

Genes: KGNDJEFE_RS02835, WP_040410616.1, KGNDJEFE_RS10980, ilvA, KGNDJEFE_RS02985